YT_bin_29_pep (JianfengLiu1/Biohydrogen_GEMs_iMeta): Aromatic Compound degradation
Organism: an organism or community that the file does not name
4 reactions and 1 gene.
The model file names no subsystems; reactions are grouped by the subsystem or pathway that their identifiers have in BiGG, VMH, KEGG or MetaCyc, so a group may be only a fragment of its pathway.

- 4-Hydroxybenzoate + ATP + CoA -> 4 hydroxybenoyl CoA + AMP + Diphosphate in the cytosol. 4-hydroxybenzoate--coenzyme A ligase (EC 6.2.1.27), no gene assigned.
- 4-Hydroxybenzoate + Succinyl-CoA <-> 4 hydroxybenoyl CoA + Succinate in the cytosol. Succinyl:4-hydroxybenzoate CoA transferase, encoded by YT_bin_29_GM000177.
- Benzoate + 4 H+ + Succinyl-CoA <-> Benzoyl-CoA + Succinate in the cytosol. Succinyl:benzoate CoA transferase, encoded by YT_bin_29_GM000177.
- CoA + 4 H+ + O-Succinylbenzoyl-CoA <-> Benzoyl-CoA + Succinyl-CoA in the cytosol. Benzoylsuccinyl-CoA thiolase, no gene assigned.